Cyanoamino acid metabolism in Paenibacillus massiliensis 2301065 = DSM 16942
Subsystem of 1122921.3 (emmamglass/ProbioticsAndWomensHealth), a genome-scale metabolic model of Paenibacillus massiliensis 2301065 = DSM 16942. It holds 3 reactions and 12 genes.
The model file names no subsystems; reactions are grouped by the subsystem or pathway that their identifiers have in BiGG, VMH, KEGG or MetaCyc, so a group may be only a fragment of its pathway.
The model names genes by KEGG entries, such as ppol:X809_28680. These are probably homologs, not this organism's own genes.

1. (R)-Prunasin beta-D-glucohydrolase, EC 3.2.1.118
   H2O + (R)-Prunasin <-> Mandelonitrile + ALPHA-D-GLUCOSE  (cytosol)
   Genes: ppol:X809_28680 or noa:BKM31_32915 or ppol:X809_28685 or plw:D5F53_28090 or ppq:PPSQR21_035840 or pkb:B4V02_05855 or mfol:DXT68_14260 or now:GBF35_11770 or ppol:X809_05475 or lpk:LACPI_0678 or coh:EAV92_13095

2. amygdalin beta-glucosidase, EC 3.2.1.117
   (R)-Prunasin + ALPHA-D-GLUCOSE <-> (R)-Amygdalin + H2O  (cytosol)
   Genes: ppol:X809_28680 or noa:BKM31_32915 or ppol:X809_28685 or plw:D5F53_28090 or ppq:PPSQR21_035840 or pkb:B4V02_05855 or mfol:DXT68_14260 or now:GBF35_11770 or ppol:X809_05475 or lpk:LACPI_0678 or coh:EAV92_13095

3. (5-Glutamyl)-peptide:amino-acid 5-glutamyltransferase, EC 2.3.2.2
   L-3-Cyanoalanine + L-Glutamate <-> gamma-Glutamyl-beta-cyanoalanine + H2O  (cytosol)
   Genes: pprt:ET464_08600